Maribacter_algarum (AuReMe/HoloInteract), a genome-scale metabolic model of Maribacter algarum (ex Zhang et al. 2020): subsystems with one or two reactions (part 1 of 4)

2-nitrobenzoate degradation I
- 3-hydroxyanthranilate + dioxygen -> 2-amino-3-carboxymuconate-6-semialdehyde in the cytosol. 3-hydroxyanthranilate 3,4-dioxygenase, encoded by FEE95_RS07105.

L-tryptophan degradation XII (Geobacillus)
- 3-hydroxyanthranilate + dioxygen -> 2-amino-3-carboxymuconate-6-semialdehyde in the cytosol. 3-hydroxyanthranilate 3,4-dioxygenase, encoded by FEE95_RS07105.

oleate biosynthesis II (animals and fungi)
- stearoyl-CoA + 2 a ferrocytochrome b5 + dioxygen + 2 H+ -> oleoyl-CoA + 2 a ferricytochrome b5 + 2 H2O in the cytosol. acyl-CoA desaturase, encoded by FEE95_RS16195.

photosynthesis light reactions
- NADP+ + H+ + 2 a reduced ferredoxin [iron-sulfur] cluster <-> 2 an oxidized ferredoxin [iron-sulfur] cluster + NADPH in the extracellular. ferredoxin--NADP reductase, encoded by FEE95_RS05685.

NADPH to cytochrome c oxidase via plastocyanin
- NADP+ + H+ + 2 a reduced ferredoxin [iron-sulfur] cluster <-> 2 an oxidized ferredoxin [iron-sulfur] cluster + NADPH in the extracellular. ferredoxin--NADP reductase, encoded by FEE95_RS05685.
- 4 a reduced plastocyanin [cytosol] + dioxygen [extracellular] + 8 H+ [extracellular] -> 4 H+ [cytosol] + 4 an oxidized plastocyanin [cytosol] + 2 H2O [extracellular]. cytochrome-c oxidase, encoded by FEE95_RS02300.

nitrate reduction IV (dissimilatory)
- nitrite + 8 H+ + 6 a reduced c-type cytochrome -> ammonium + 2 H2O + 6 an oxidized c-type cytochrome in the extracellular. cytochrome c nitrite reductase small subunit, encoded by (FEE95_RS11310) or (FEE95_RS11305).

3-methylbutanol biosynthesis (engineered)
- acetyl-CoA + 3-methyl-2-oxobutanoate + H2O -> (2S)-2-isopropylmalate + CoA + H+ in the cytosol. 2-isopropylmalate synthase, encoded by (FEE95_RS10690) or (FEE95_RS11865).
- H+ + (2S)-2-isopropyl-3-oxosuccinate -> 4-methyl-2-oxopentanoate + CO2 in the cytosol. 2-Oxo-4-methyl-3-carboxypentanoate decarboxylation, no gene assigned.

alkylnitronates degradation
- aci-nitroethane + dioxygen + FMNH2 -> acetaldehyde + nitrite + H2O + FMN + 2 H+ in the cytosol. nitronate monooxygenase, encoded by (FEE95_RS07235) or (FEE95_RS14975).
- nitrite + 3 NAD(P)H + 5 H+ -> ammonium + 3 NAD(P)+ + 2 H2O in the cytosol. nitrite reductase [NAD(P)H], encoded by (FEE95_RS09300) or (FEE95_RS09295).

streptorubin B biosynthesis
- acetyl-CoA + a malonyl-[acp] + H+ -> an acetoacetyl-[acp] + CoA + CO2 in the cytosol. ketoacyl-ACP synthase III, encoded by (FEE95_RS06520) or (FEE95_RS15265) or (FEE95_RS01695).

CDP-archaeol biosynthesis
- 3-(O-geranylgeranyl)-sn-glycerol 1-phosphate + geranylgeranyl diphosphate -> 2,3-bis-O-(geranylgeranyl)-sn-glycerol 1-phosphate + diphosphate in the cytosol. geranylgeranylglycerol-phosphate geranylgeranyltransferase, encoded by FEE95_RS08410.

fluoroacetate and fluorothreonine biosynthesis
- S-adenosyl-L-methionine + fluoride -> 5'-deoxy-5'-fluoroadenosine + L-methionine in the cytosol. SAM-dependent chlorinase/fluorinase, encoded by FEE95_RS17780.
- 5'-deoxy-5'-fluoroadenosine + phosphate <-> adenine + 5-fluoro-5-deoxy-D-ribose 1-phosphate in the cytosol. 5'-deoxy-5'-fluoroadenosine phosphorylase, encoded by FEE95_RS08585.

NAD biosynthesis III (from nicotinamide)
- H+ + β-nicotinamide D-ribonucleotide + ATP -> NAD+ + diphosphate in the cytosol. nicotinamide-nucleotide adenylyltransferase, encoded by FEE95_RS04640.

NAD salvage pathway IV (from nicotinamide riboside)
- H+ + β-nicotinamide D-ribonucleotide + ATP -> NAD+ + diphosphate in the cytosol. nicotinamide-nucleotide adenylyltransferase, encoded by FEE95_RS04640.

quinate degradation I
- 3-dehydroquinate <-> H2O + 3-dehydroshikimate in the cytosol. type II 3-dehydroquinate dehydratase, encoded by FEE95_RS14820.

quinate degradation II
- 3-dehydroquinate <-> H2O + 3-dehydroshikimate in the cytosol. type II 3-dehydroquinate dehydratase, encoded by FEE95_RS14820.

gallate biosynthesis
- 3-dehydroquinate <-> H2O + 3-dehydroshikimate in the cytosol. type II 3-dehydroquinate dehydratase, encoded by FEE95_RS14820.

3-dehydroquinate biosynthesis I
- phosphoenolpyruvate + D-erythrose 4-phosphate + H2O <-> 3-deoxy-D-arabino-heptulosonate 7-phosphate + phosphate in the cytosol. bifunctional 3-deoxy-7-phosphoheptulonate synthase/chorismate mutase type II, encoded by FEE95_RS16565.
- 3-deoxy-D-arabino-heptulosonate 7-phosphate -> 3-dehydroquinate + phosphate in the cytosol. 3-dehydroquinate synthase, encoded by FEE95_RS13270.

tRNA processing
- a tRNA precursor with a 5' extension and a short 3' extension + H2O -> a tRNA precursor with a short 3' extension + a tRNA fragment in the cytosol. ribonuclease P protein component, encoded by FEE95_RS06180.
- a tRNA precursor with a 5' extension + H2O -> an uncharged tRNA + a tRNA fragment in the cytosol. ribonuclease P protein component, encoded by FEE95_RS06180.

acyl carrier protein metabolism
- all holo-acyl carrier proteins + H2O -> 4'-phosphopantetheine + all apo-acyl carrier proteins + H+ in the cytosol. acyl carrier protein phosphodiesterase, encoded by FEE95_RS12105.
- all apo-acyl carrier proteins + CoA -> adenosine 3',5'-bisphosphate + all holo-acyl carrier proteins + H+ in the cytosol. holo-[acyl-carrier-protein] synthase, encoded by (FEE95_RS17865) or (FEE95_RS07835).

L-asparagine degradation III (mammalian)
- N4-(β-N-acetyl-D-glucosaminyl)-L-asparagine + H2O -> H+ + N-acetyl-β-glucosaminylamine + L-aspartate in the cytosol. N(4)-(beta-N-acetylglucosaminyl)-L-asparaginase, encoded by FEE95_RS02395.
- L-asparagine + H2O -> L-aspartate + ammonium in the cytosol. asparaginase, encoded by FEE95_RS02605.

plastoquinol-9 biosynthesis I
- 3-(4-hydroxyphenyl)pyruvate + dioxygen -> CO2 + homogentisate in the cytosol. 4-hydroxyphenylpyruvate dioxygenase, encoded by FEE95_RS07365.

vitamin E biosynthesis (tocopherols)
- 3-(4-hydroxyphenyl)pyruvate + dioxygen -> CO2 + homogentisate in the cytosol. 4-hydroxyphenylpyruvate dioxygenase, encoded by FEE95_RS07365.

trans-4-hydroxy-L-proline degradation II
- trans-4-hydroxy-L-proline <-> (4R)-4-hydroxy-D-proline in the cytosol. 4-hydroxyproline epimerase, encoded by FEE95_RS13585.

trans-4-hydroxy-L-proline degradation I
- (4R)-4-hydroxy-2-oxoglutarate <-> glyoxylate + pyruvate in the cytosol. bifunctional 4-hydroxy-2-oxoglutarate aldolase/2-dehydro-3-deoxy-phosphogluconate aldolase, encoded by (FEE95_RS14025) or (FEE95_RS03055) or (FEE95_RS14115) or (FEE95_RS09600) or (FEE95_RS20345).

gamma-glutamyl cycle
- ATP + 5-oxo-L-proline + 2 H2O -> H+ + L-glutamate + phosphate + ADP in the cytosol. 5-oxoprolinase subunit PxpA, encoded by (FEE95_RS11570) or (FEE95_RS11575).
- glutathione + a proteinogenic amino acid -> an α-(γ-L-glutamyl)-L-amino acid + L-cysteinylglycine in the cytosol. gamma-glutamyltransferase, encoded by (FEE95_RS12100) or (FEE95_RS14895).

4-deoxy-L-threo-hex-4-enopyranuronate degradation
- 5-dehydro-4-deoxy-D-glucuronate <-> 3-deoxy-D-glycero-2,5-hexodiulosonate in the cytosol. 5-dehydro-4-deoxy-D-glucuronate isomerase, encoded by (FEE95_RS14080) or (FEE95_RS21620).
- 2-dehydro-3-deoxy-D-gluconate 6-phosphate -> D-glyceraldehyde 3-phosphate + pyruvate in the cytosol. bifunctional 4-hydroxy-2-oxoglutarate aldolase/2-dehydro-3-deoxy-phosphogluconate aldolase, encoded by (FEE95_RS14025) or (FEE95_RS03055) or (FEE95_RS14115) or (FEE95_RS09600) or (FEE95_RS20345).

CMP-legionaminate biosynthesis I
- β-D-fructofuranose 6-phosphate + L-glutamine <-> D-glucosamine 6-phosphate + L-glutamate in the cytosol. glutamine--fructose-6-phosphate transaminase (isomerizing), encoded by FEE95_RS07540.
- D-glucosamine 6-phosphate <-> α-D-glucosamine 1-phosphate in the cytosol. phosphoglucosamine mutase, encoded by FEE95_RS12110.

superpathway of glycolysis and the Entner-Doudoroff pathway
- D-glucopyranose 6-phosphate + NADP+ -> 6-phospho D-glucono-1,5-lactone + NADPH + H+ in the cytosol. glucose-6-phosphate dehydrogenase, encoded by FEE95_RS17465.
- 6-phospho D-glucono-1,5-lactone + H2O -> H+ + D-gluconate 6-phosphate in the cytosol. 6-phosphogluconolactonase, encoded by FEE95_RS17460.

PWY-8328
- CoA + acetate + ATP <-> acetyl-CoA + diphosphate + AMP in the cytosol. acetate--CoA ligase, encoded by FEE95_RS18275.

cis-genanyl-CoA degradation
- CoA + acetate + ATP <-> acetyl-CoA + diphosphate + AMP in the cytosol. acetate--CoA ligase, encoded by FEE95_RS18275.

acetate conversion to acetyl-CoA
- CoA + acetate + ATP <-> acetyl-CoA + diphosphate + AMP in the cytosol. acetate--CoA ligase, encoded by FEE95_RS18275.

ethanol degradation III
- CoA + acetate + ATP <-> acetyl-CoA + diphosphate + AMP in the cytosol. acetate--CoA ligase, encoded by FEE95_RS18275.

chitin degradation to ethanol
- CoA + acetate + ATP <-> acetyl-CoA + diphosphate + AMP in the cytosol. acetate--CoA ligase, encoded by FEE95_RS18275.

ethanol degradation IV
- CoA + acetate + ATP <-> acetyl-CoA + diphosphate + AMP in the cytosol. acetate--CoA ligase, encoded by FEE95_RS18275.
- ethanol + hydrogen peroxide -> 2 H2O + acetaldehyde in the cytosol. catalase, encoded by FEE95_RS07430.

ethanol degradation II
- CoA + acetate + ATP <-> acetyl-CoA + diphosphate + AMP in the cytosol. acetate--CoA ligase, encoded by FEE95_RS18275.

ethanolamine utilization
- ATP + acetate <-> ADP + acetyl phosphate in the cytosol. acetate kinase, encoded by FEE95_RS11250.
- phosphate + acetyl-CoA <-> acetyl phosphate + CoA in the cytosol. phosphate acetyltransferase, encoded by FEE95_RS11245.

acetylene degradation
- ATP + acetate <-> ADP + acetyl phosphate in the cytosol. acetate kinase, encoded by FEE95_RS11250.
- phosphate + acetyl-CoA <-> acetyl phosphate + CoA in the cytosol. phosphate acetyltransferase, encoded by FEE95_RS11245.

superpathway of fermentation (Chlamydomonas reinhardtii)
- ATP + acetate <-> ADP + acetyl phosphate in the cytosol. acetate kinase, encoded by FEE95_RS11250.
- phosphate + acetyl-CoA <-> acetyl phosphate + CoA in the cytosol. phosphate acetyltransferase, encoded by FEE95_RS11245.

pyruvate fermentation to acetate II
- ATP + acetate <-> ADP + acetyl phosphate in the cytosol. acetate kinase, encoded by FEE95_RS11250.
- phosphate + acetyl-CoA <-> acetyl phosphate + CoA in the cytosol. phosphate acetyltransferase, encoded by FEE95_RS11245.

gallate degradation III (anaerobic)
- ATP + acetate <-> ADP + acetyl phosphate in the cytosol. acetate kinase, encoded by FEE95_RS11250.
- phosphate + acetyl-CoA <-> acetyl phosphate + CoA in the cytosol. phosphate acetyltransferase, encoded by FEE95_RS11245.

pyruvate fermentation to acetate IV
- ATP + acetate <-> ADP + acetyl phosphate in the cytosol. acetate kinase, encoded by FEE95_RS11250.
- phosphate + acetyl-CoA <-> acetyl phosphate + CoA in the cytosol. phosphate acetyltransferase, encoded by FEE95_RS11245.

glycine degradation (Stickland reaction)
- ATP + acetate <-> ADP + acetyl phosphate in the cytosol. acetate kinase, encoded by FEE95_RS11250.

methanogenesis from acetate
- ATP + acetate <-> ADP + acetyl phosphate in the cytosol. acetate kinase, encoded by FEE95_RS11250.
- phosphate + acetyl-CoA <-> acetyl phosphate + CoA in the cytosol. phosphate acetyltransferase, encoded by FEE95_RS11245.

acetate and ATP formation from acetyl-CoA I
- ATP + acetate <-> ADP + acetyl phosphate in the cytosol. acetate kinase, encoded by FEE95_RS11250.
- phosphate + acetyl-CoA <-> acetyl phosphate + CoA in the cytosol. phosphate acetyltransferase, encoded by FEE95_RS11245.

pyruvate fermentation to (R)-acetoin II
- H+ + 2 pyruvate -> (S)-2-acetolactate + CO2 in the cytosol. biosynthetic-type acetolactate synthase large subunit, encoded by (FEE95_RS11615) or (FEE95_RS11595).
- H+ + (S)-2-acetolactate -> (R)-acetoin + CO2 in the cytosol. acetolactate decarboxylase, encoded by FEE95_RS20465.

pyruvate fermentation to (R)-acetoin I
- H+ + 2 pyruvate -> (S)-2-acetolactate + CO2 in the cytosol. biosynthetic-type acetolactate synthase large subunit, encoded by (FEE95_RS11615) or (FEE95_RS11595).
- (S)-2-acetolactate + an oxidized electron carrier + H+ -> diacetyl + CO2 + a reduced two electron carrier in the cytosol. RXN-6081, no gene assigned.

pyruvate fermentation to (S)-acetoin
- H+ + 2 pyruvate -> (S)-2-acetolactate + CO2 in the cytosol. biosynthetic-type acetolactate synthase large subunit, encoded by (FEE95_RS11615) or (FEE95_RS11595).
- (S)-2-acetolactate + an oxidized electron carrier + H+ -> diacetyl + CO2 + a reduced two electron carrier in the cytosol. RXN-6081, no gene assigned.

pyruvate fermentation to butanoate
- 2 acetyl-CoA <-> acetoacetyl-CoA + CoA in the cytosol. acetyl-CoA C-acyltransferase, encoded by (FEE95_RS14485) or (FEE95_RS17725).

pyruvate fermentation to butanol I
- 2 acetyl-CoA <-> acetoacetyl-CoA + CoA in the cytosol. acetyl-CoA C-acyltransferase, encoded by (FEE95_RS14485) or (FEE95_RS17725).

acetyl-CoA fermentation to butanoate
- 2 acetyl-CoA <-> acetoacetyl-CoA + CoA in the cytosol. acetyl-CoA C-acyltransferase, encoded by (FEE95_RS14485) or (FEE95_RS17725).

pyruvate fermentation to butanol II (engineered)
- 2 acetyl-CoA <-> acetoacetyl-CoA + CoA in the cytosol. acetyl-CoA C-acyltransferase, encoded by (FEE95_RS14485) or (FEE95_RS17725).

ketogenesis
- (S)-3-hydroxy-3-methylglutaryl-CoA -> acetoacetate + acetyl-CoA in the cytosol. hydroxymethylglutaryl-CoA lyase, encoded by (FEE95_RS04240) or (FEE95_RS19395).
- 2 acetyl-CoA <-> acetoacetyl-CoA + CoA in the cytosol. acetyl-CoA C-acyltransferase, encoded by (FEE95_RS14485) or (FEE95_RS17725).

ethylmalonyl-CoA pathway
- 2 acetyl-CoA <-> acetoacetyl-CoA + CoA in the cytosol. acetyl-CoA C-acyltransferase, encoded by (FEE95_RS14485) or (FEE95_RS17725).
- (2S)-ethylmalonyl-CoA -> (2R)-ethylmalonyl-CoA in the cytosol. methylmalonyl-CoA epimerase, encoded by FEE95_RS06275.

(R)- and (S)-3-hydroxybutanoate biosynthesis (engineered)
- 2 acetyl-CoA <-> acetoacetyl-CoA + CoA in the cytosol. acetyl-CoA C-acyltransferase, encoded by (FEE95_RS14485) or (FEE95_RS17725).

2-deoxy-D-ribose degradation II
- 2 acetyl-CoA <-> acetoacetyl-CoA + CoA in the cytosol. acetyl-CoA C-acyltransferase, encoded by (FEE95_RS14485) or (FEE95_RS17725).
- D-glycerate + ATP -> H+ + 2-phospho-D-glycerate + ADP in the cytosol. glycerate kinase, encoded by FEE95_RS17210.

pyruvate fermentation to hexanol (engineered)
- 2 acetyl-CoA <-> acetoacetyl-CoA + CoA in the cytosol. acetyl-CoA C-acyltransferase, encoded by (FEE95_RS14485) or (FEE95_RS17725).
- butanoyl-CoA + acetyl-CoA <-> 3-oxohexanoyl-CoA + CoA in the cytosol. acetyl-CoA C-acyltransferase, encoded by (FEE95_RS14485) or (FEE95_RS17725).

pyruvate fermentation to acetone
- 2 acetyl-CoA <-> acetoacetyl-CoA + CoA in the cytosol. acetyl-CoA C-acyltransferase, encoded by (FEE95_RS14485) or (FEE95_RS17725).

isopropanol biosynthesis (engineered)
- 2 acetyl-CoA <-> acetoacetyl-CoA + CoA in the cytosol. acetyl-CoA C-acyltransferase, encoded by (FEE95_RS14485) or (FEE95_RS17725).

polyhydroxybutanoate biosynthesis
- 2 acetyl-CoA <-> acetoacetyl-CoA + CoA in the cytosol. acetyl-CoA C-acyltransferase, encoded by (FEE95_RS14485) or (FEE95_RS17725).

2-methylpropene degradation
- 2 acetyl-CoA <-> acetoacetyl-CoA + CoA in the cytosol. acetyl-CoA C-acyltransferase, encoded by (FEE95_RS14485) or (FEE95_RS17725).

ketolysis
- 2 acetyl-CoA <-> acetoacetyl-CoA + CoA in the cytosol. acetyl-CoA C-acyltransferase, encoded by (FEE95_RS14485) or (FEE95_RS17725).
- succinyl-CoA + acetoacetate <-> succinate + acetoacetyl-CoA in the cytosol. 3-oxoacid CoA-transferase subunit B, encoded by FEE95_RS05465.

crotonate fermentation (to acetate and cyclohexane carboxylate)
- 2 acetyl-CoA <-> acetoacetyl-CoA + CoA in the cytosol. acetyl-CoA C-acyltransferase, encoded by (FEE95_RS14485) or (FEE95_RS17725).

L-glutamate degradation V (via hydroxyglutarate)
- 2 acetyl-CoA <-> acetoacetyl-CoA + CoA in the cytosol. acetyl-CoA C-acyltransferase, encoded by (FEE95_RS14485) or (FEE95_RS17725).

acetoacetate degradation (to acetyl CoA)
- 2 acetyl-CoA <-> acetoacetyl-CoA + CoA in the cytosol. acetyl-CoA C-acyltransferase, encoded by (FEE95_RS14485) or (FEE95_RS17725).

methyl tert-butyl ether degradation
- 2 acetyl-CoA <-> acetoacetyl-CoA + CoA in the cytosol. acetyl-CoA C-acyltransferase, encoded by (FEE95_RS14485) or (FEE95_RS17725).

glutaryl-CoA degradation
- 2 acetyl-CoA <-> acetoacetyl-CoA + CoA in the cytosol. acetyl-CoA C-acyltransferase, encoded by (FEE95_RS14485) or (FEE95_RS17725).

fatty acid biosynthesis initiation (type I)
- ATP + acetyl-CoA + hydrogencarbonate -> ADP + phosphate + malonyl-CoA + H+ in the cytosol. acetyl-CoA carboxylase biotin carboxyl carrier protein, encoded by (FEE95_RS06525) or (FEE95_RS03995) or (FEE95_RS16250) or (FEE95_RS06530) or (FEE95_RS20600).

PWY66-429
- ATP + acetyl-CoA + hydrogencarbonate -> ADP + phosphate + malonyl-CoA + H+ in the cytosol. acetyl-CoA carboxylase biotin carboxyl carrier protein, encoded by (FEE95_RS06525) or (FEE95_RS03995) or (FEE95_RS16250) or (FEE95_RS06530) or (FEE95_RS20600).
- malonyl-CoA + a soluble [acyl-carrier protein] -> CoA + a malonyl-[acp] in the cytosol. ACP S-malonyltransferase, encoded by FEE95_RS02070.

jadomycin biosynthesis
- ATP + acetyl-CoA + hydrogencarbonate -> ADP + phosphate + malonyl-CoA + H+ in the cytosol. acetyl-CoA carboxylase biotin carboxyl carrier protein, encoded by (FEE95_RS06525) or (FEE95_RS03995) or (FEE95_RS16250) or (FEE95_RS06530) or (FEE95_RS20600).

L-ornithine biosynthesis I
- N-acetyl-L-glutamate + ATP <-> N-acetylglutamyl-phosphate + ADP in the cytosol. acetylglutamate kinase, encoded by FEE95_RS08460.
- N-acetyl-L-glutamate 5-semialdehyde + NADP+ + phosphate <-> H+ + N-acetylglutamyl-phosphate + NADPH in the cytosol. N-acetyl-gamma-glutamyl-phosphate reductase, encoded by FEE95_RS08480.

L-homocysteine biosynthesis
- O-acetyl-L-homoserine + hydrogen sulfide <-> H+ + L-homocysteine + acetate in the cytosol. O-acetylhomoserine aminocarboxypropyltransferase/cysteine synthase, encoded by FEE95_RS16755.

L-cysteine biosynthesis I
- L-serine + acetyl-CoA -> O-acetyl-L-serine + CoA in the cytosol. serine O-acetyltransferase, encoded by FEE95_RS12915.
- O-acetyl-L-serine + hydrogen sulfide -> L-cysteine + acetate + H+ in the cytosol. cysteine synthase CysM, encoded by (FEE95_RS12920) or (FEE95_RS16755).

fatty acid beta-oxidation (peroxisome, yeast)
- a 2,3,4-saturated fatty acid + CoA + ATP -> a 2,3,4-saturated fatty acyl CoA + diphosphate + AMP in the cytosol. 2,3,4-saturated fatty acyl-CoA synthetase, encoded by (FEE95_RS00210) or (FEE95_RS09620) or (FEE95_RS09015).
- a 2,3,4-saturated 3-oxoacyl-CoA + CoA -> a 2,3,4-saturated fatty acyl CoA + acetyl-CoA in the cytosol. acetyl-CoA C-acyltransferase, encoded by (FEE95_RS14485) or (FEE95_RS17725).

fatty acid beta-oxidation II (peroxisome)
- a 2,3,4-saturated fatty acid + CoA + ATP -> a 2,3,4-saturated fatty acyl CoA + diphosphate + AMP in the cytosol. 2,3,4-saturated fatty acyl-CoA synthetase, encoded by (FEE95_RS00210) or (FEE95_RS09620) or (FEE95_RS09015).
- a 2,3,4-saturated 3-oxoacyl-CoA + CoA -> a 2,3,4-saturated fatty acyl CoA + acetyl-CoA in the cytosol. acetyl-CoA C-acyltransferase, encoded by (FEE95_RS14485) or (FEE95_RS17725).

fatty acid beta-oxidation VI (peroxisome)
- a 2,3,4-saturated fatty acid + CoA + ATP -> a 2,3,4-saturated fatty acyl CoA + diphosphate + AMP in the cytosol. 2,3,4-saturated fatty acyl-CoA synthetase, encoded by (FEE95_RS00210) or (FEE95_RS09620) or (FEE95_RS09015).
- a 2,3,4-saturated 3-oxoacyl-CoA + CoA -> a 2,3,4-saturated fatty acyl CoA + acetyl-CoA in the cytosol. acetyl-CoA C-acyltransferase, encoded by (FEE95_RS14485) or (FEE95_RS17725).

L-methionine degradation I (to L-homocysteine)
- S-adenosyl-L-homocysteine + H2O -> L-homocysteine + adenosine in the cytosol. adenosylhomocysteinase, encoded by FEE95_RS07830.
- ATP + L-methionine + H2O -> S-adenosyl-L-methionine + phosphate + diphosphate in the cytosol. methionine adenosyltransferase, encoded by FEE95_RS16765.

adenine and adenosine salvage I
- adenosine + phosphate <-> adenine + α-D-ribose-1-phosphate in the cytosol. purine-nucleoside phosphorylase, encoded by FEE95_RS08585.
- adenine + 5-phospho-α-D-ribose 1-diphosphate -> AMP + diphosphate in the cytosol. adenine phosphoribosyltransferase, encoded by FEE95_RS18835.

adenine and adenosine salvage III
- adenosine + phosphate <-> adenine + α-D-ribose-1-phosphate in the cytosol. purine-nucleoside phosphorylase, encoded by FEE95_RS08585.
- inosine + phosphate <-> hypoxanthine + α-D-ribose-1-phosphate in the cytosol. purine-nucleoside phosphorylase, encoded by FEE95_RS08585.

adenine and adenosine salvage V
- adenosine + phosphate <-> adenine + α-D-ribose-1-phosphate in the cytosol. purine-nucleoside phosphorylase, encoded by FEE95_RS08585.

glyphosate degradation III
- adenine + 5-phospho-α-D-ribose 1-diphosphate -> AMP + diphosphate in the cytosol. adenine phosphoribosyltransferase, encoded by FEE95_RS18835.
- H2O + diphosphate -> H+ + 2 phosphate in the cytosol. inorganic diphosphatase, encoded by (FEE95_RS16790) or (FEE95_RS16795) or (FEE95_RS05780).

(aminomethyl)phosphonate degradation
- adenine + 5-phospho-α-D-ribose 1-diphosphate -> AMP + diphosphate in the cytosol. adenine phosphoribosyltransferase, encoded by FEE95_RS18835.
- H2O + diphosphate -> H+ + 2 phosphate in the cytosol. inorganic diphosphatase, encoded by (FEE95_RS16790) or (FEE95_RS16795) or (FEE95_RS05780).

adenine salvage
- adenine + 5-phospho-α-D-ribose 1-diphosphate -> AMP + diphosphate in the cytosol. adenine phosphoribosyltransferase, encoded by FEE95_RS18835.

adenine and adenosine salvage II
- adenine + 5-phospho-α-D-ribose 1-diphosphate -> AMP + diphosphate in the cytosol. adenine phosphoribosyltransferase, encoded by FEE95_RS18835.

sulfate activation for sulfonation
- ATP + H+ + sulfate <-> adenosine 5'-phosphosulfate + diphosphate in the cytosol. sulfate adenylyltransferase subunit CysD, encoded by (FEE95_RS16710) or (FEE95_RS06760) or (FEE95_RS20500).
- adenosine 5'-phosphosulfate + ATP -> H+ + 3'-phosphoadenylyl-sulfate + ADP in the cytosol. adenylyl-sulfate kinase, encoded by (FEE95_RS06765) or (FEE95_RS20505).

PWY1ZNC-1
- ATP + H+ + sulfate <-> adenosine 5'-phosphosulfate + diphosphate in the cytosol. sulfate adenylyltransferase subunit CysD, encoded by (FEE95_RS16710) or (FEE95_RS06760) or (FEE95_RS20500).
- adenosine 5'-phosphosulfate + ATP -> H+ + 3'-phosphoadenylyl-sulfate + ADP in the cytosol. adenylyl-sulfate kinase, encoded by (FEE95_RS06765) or (FEE95_RS20505).

menaquinol-8 biosynthesis
- S-adenosyl-L-methionine + demethylmenaquinol-8 -> menaquinol-8 + H+ + S-adenosyl-L-homocysteine in the cytosol. bifunctional demethylmenaquinone methyltransferase/2-methoxy-6-polyprenyl-1,4-benzoquinol methylase UbiE, encoded by FEE95_RS16220.

adenosine deoxyribonucleotides de novo biosynthesis
- ADP + a reduced thioredoxin -> dADP + an oxidized thioredoxin + H2O in the cytosol. ADP reductase, encoded by (FEE95_RS04730) or (FEE95_RS04725).
- ATP + dADP -> dATP + ADP in the cytosol. nucleoside-diphosphate kinase, encoded by FEE95_RS18385.

L-arginine degradation III (arginine decarboxylase/agmatinase pathway)
- L-arginine + H+ -> agmatine + CO2 in the cytosol. arginine decarboxylase, encoded by FEE95_RS00095.
- H2O + agmatine -> urea + putrescine in the cytosol. agmatinase, encoded by (FEE95_RS13375) or (FEE95_RS00090).

putrescine biosynthesis I
- L-arginine + H+ -> agmatine + CO2 in the cytosol. arginine decarboxylase, encoded by FEE95_RS00095.
- H2O + agmatine -> urea + putrescine in the cytosol. agmatinase, encoded by (FEE95_RS13375) or (FEE95_RS00090).

L-threonine degradation II
- glycine + acetyl-CoA <-> L-2-amino-3-oxobutanoate + CoA in the cytosol. glycine C-acetyltransferase, encoded by FEE95_RS06855.

L-alanine degradation IV
- L-alanine + H2O + NAD+ <-> pyruvate + ammonium + NADH + H+ in the cytosol. alanine dehydrogenase, encoded by (FEE95_RS08070) or (FEE95_RS13255).

PWY-8072
- L-alanine <-> D-alanine in the cytosol. alanine racemase, encoded by FEE95_RS06595.

L-alanine degradation I
- L-alanine <-> D-alanine in the cytosol. alanine racemase, encoded by FEE95_RS06595.

ansatrienin biosynthesis
- L-alanine <-> D-alanine in the cytosol. alanine racemase, encoded by FEE95_RS06595.

mitochondrial NADPH production (yeast)
- an aldehyde + NADP+ + H2O -> a carboxylate + NADPH + 2 H+ in the cytosol. aldehyde dehydrogenase (NADP(+)), encoded by FEE95_RS13590.
- NAD+ + ATP -> ADP + H+ + NADP+ in the cytosol. NAD kinase, encoded by FEE95_RS01735.

trehalose degradation VI (periplasmic)
- α-D-glucopyranose <-> β-D-glucopyranose in the cytosol. galactose mutarotase, encoded by (FEE95_RS19790) or (FEE95_RS20265) or (FEE95_RS01090) or (FEE95_RS13610).

1,2-dichloroethane degradation
- chloroacetaldehyde + H2O + NAD+ <-> 2 H+ + 2-chloroacetate + NADH in the cytosol. aldehyde dehydrogenase (NADP(+)), encoded by FEE95_RS13590.
- 1,2-dichloroethane + H2O -> chloride + H+ + 2-chloroethanol in the cytosol. 1,2-dichloroethane dehalogenase, encoded by FEE95_RS06665.

octane oxidation
- octane + dioxygen + 2 a reduced rubredoxin + 2 H+ -> octan-1-ol + H2O + 2 an oxidized rubredoxin in the cytosol. alkane 1-monooxygenase, encoded by FEE95_RS05975.
- octanoate + ATP + CoA -> octanoyl-CoA + AMP + diphosphate in the cytosol. octanoyl-CoA ligase, encoded by (FEE95_RS00210) or (FEE95_RS09620) or (FEE95_RS09015).

melibiose degradation
- melibiose + H2O -> Galactose + D-glucopyranose in the cytosol. alpha-galactosidase, encoded by (FEE95_RS11660) or (FEE95_RS03450).

spermidine biosynthesis III
- L-arginine + H+ -> agmatine + CO2 in the cytosol. arginine decarboxylase, encoded by FEE95_RS00095.

arginine dependent acid resistance
- L-arginine + H+ -> agmatine + CO2 in the cytosol. arginine decarboxylase, encoded by FEE95_RS00095.

putrescine biosynthesis II
- L-arginine + H+ -> agmatine + CO2 in the cytosol. arginine decarboxylase, encoded by FEE95_RS00095.

L-arginine degradation IV (arginine decarboxylase/agmatine deiminase pathway)
- L-arginine + H+ -> agmatine + CO2 in the cytosol. arginine decarboxylase, encoded by FEE95_RS00095.

L-ornithine degradation II (Stickland reaction)
- H2O + L-arginine <-> ammonium + L-citrulline in the cytosol. arginine deiminase-related protein, encoded by (FEE95_RS01310) or (FEE95_RS14155).

L-arginine degradation V (arginine deiminase pathway)
- H2O + L-arginine <-> ammonium + L-citrulline in the cytosol. arginine deiminase-related protein, encoded by (FEE95_RS01310) or (FEE95_RS14155).

nitric oxide biosynthesis II (mammals)
- L-aspartate + L-citrulline + ATP -> H+ + L-arginino-succinate + diphosphate + AMP in the cytosol. argininosuccinate synthase, encoded by FEE95_RS08485.
- L-arginino-succinate <-> L-arginine + fumarate in the cytosol. argininosuccinate lyase, encoded by FEE95_RS08450.

L-asparagine biosynthesis I
- ATP + L-aspartate + L-glutamine + H2O -> AMP + diphosphate + L-asparagine + L-glutamate + H+ in the cytosol. asparagine synthase B, encoded by (FEE95_RS00625) or (FEE95_RS20610).

superpathway of L-aspartate and L-asparagine biosynthesis
- L-asparagine + H2O -> L-aspartate + ammonium in the cytosol. asparaginase, encoded by FEE95_RS02605.

L-asparagine degradation I
- L-asparagine + H2O -> L-aspartate + ammonium in the cytosol. asparaginase, encoded by FEE95_RS02605.

norspermidine biosynthesis
- L-aspartate 4-semialdehyde + phosphate + NADP+ <-> L-aspartyl-4-phosphate + NADPH + H+ in the cytosol. aspartate-semialdehyde dehydrogenase, encoded by FEE95_RS06585.
- L-aspartate + ATP -> L-aspartyl-4-phosphate + ADP in the cytosol. aspartate kinase, encoded by (FEE95_RS16750) or (FEE95_RS14520) or (FEE95_RS03325) or (FEE95_RS03395).

L-methionine biosynthesis IV
- L-aspartate 4-semialdehyde + phosphate + NADP+ <-> L-aspartyl-4-phosphate + NADPH + H+ in the cytosol. aspartate-semialdehyde dehydrogenase, encoded by FEE95_RS06585.
- L-aspartate + ATP -> L-aspartyl-4-phosphate + ADP in the cytosol. aspartate kinase, encoded by (FEE95_RS16750) or (FEE95_RS14520) or (FEE95_RS03325) or (FEE95_RS03395).

cremeomycin biosynthesis
- L-aspartate 4-semialdehyde + phosphate + NADP+ <-> L-aspartyl-4-phosphate + NADPH + H+ in the cytosol. aspartate-semialdehyde dehydrogenase, encoded by FEE95_RS06585.
- L-aspartate + ATP -> L-aspartyl-4-phosphate + ADP in the cytosol. aspartate kinase, encoded by (FEE95_RS16750) or (FEE95_RS14520) or (FEE95_RS03325) or (FEE95_RS03395).

platensimycin biosynthesis
- L-aspartate 4-semialdehyde + phosphate + NADP+ <-> L-aspartyl-4-phosphate + NADPH + H+ in the cytosol. aspartate-semialdehyde dehydrogenase, encoded by FEE95_RS06585.
- L-aspartate + ATP -> L-aspartyl-4-phosphate + ADP in the cytosol. aspartate kinase, encoded by (FEE95_RS16750) or (FEE95_RS14520) or (FEE95_RS03325) or (FEE95_RS03395).

ectoine biosynthesis
- L-aspartate 4-semialdehyde + phosphate + NADP+ <-> L-aspartyl-4-phosphate + NADPH + H+ in the cytosol. aspartate-semialdehyde dehydrogenase, encoded by FEE95_RS06585.
- L-aspartate + ATP -> L-aspartyl-4-phosphate + ADP in the cytosol. aspartate kinase, encoded by (FEE95_RS16750) or (FEE95_RS14520) or (FEE95_RS03325) or (FEE95_RS03395).

3-dehydroquinate biosynthesis II (archaea)
- L-aspartate 4-semialdehyde + phosphate + NADP+ <-> L-aspartyl-4-phosphate + NADPH + H+ in the cytosol. aspartate-semialdehyde dehydrogenase, encoded by FEE95_RS06585.
- L-aspartate + ATP -> L-aspartyl-4-phosphate + ADP in the cytosol. aspartate kinase, encoded by (FEE95_RS16750) or (FEE95_RS14520) or (FEE95_RS03325) or (FEE95_RS03395).

spermidine biosynthesis II
- L-aspartate 4-semialdehyde + phosphate + NADP+ <-> L-aspartyl-4-phosphate + NADPH + H+ in the cytosol. aspartate-semialdehyde dehydrogenase, encoded by FEE95_RS06585.
- L-aspartate + ATP -> L-aspartyl-4-phosphate + ADP in the cytosol. aspartate kinase, encoded by (FEE95_RS16750) or (FEE95_RS14520) or (FEE95_RS03325) or (FEE95_RS03395).

grixazone biosynthesis
- L-aspartate 4-semialdehyde + phosphate + NADP+ <-> L-aspartyl-4-phosphate + NADPH + H+ in the cytosol. aspartate-semialdehyde dehydrogenase, encoded by FEE95_RS06585.
- L-aspartate + ATP -> L-aspartyl-4-phosphate + ADP in the cytosol. aspartate kinase, encoded by (FEE95_RS16750) or (FEE95_RS14520) or (FEE95_RS03325) or (FEE95_RS03395).

beta-alanine biosynthesis III
- H+ + L-aspartate -> β-alanine + CO2 in the cytosol. aspartate 1-decarboxylase, encoded by FEE95_RS07520.

ATP biosynthesis
- ATP [cytosol] + H2O [cytosol] + 3 H+ [cytosol] <-> ADP [cytosol] + phosphate [cytosol] + 4 H+ [extracellular]. ATP synthase F1 subunit gamma, encoded by (FEE95_RS07550) or (FEE95_RS05645) or (FEE95_RS07555) or (FEE95_RS05630) or (FEE95_RS05640) or (FEE95_RS05635) or (FEE95_RS05650) or (FEE95_RS05625).

trehalose degradation III
- β-D-glucopyranose 1-phosphate <-> β-D-glucose 6-phosphate in the cytosol. beta-phosphoglucomutase, encoded by FEE95_RS08365.

kojibiose degradation
- β-D-glucopyranose 1-phosphate <-> β-D-glucose 6-phosphate in the cytosol. beta-phosphoglucomutase, encoded by FEE95_RS08365.

trehalose degradation IV
- β-D-glucopyranose 1-phosphate <-> β-D-glucose 6-phosphate in the cytosol. beta-phosphoglucomutase, encoded by FEE95_RS08365.

maltose degradation
- β-D-glucopyranose 1-phosphate <-> β-D-glucose 6-phosphate in the cytosol. beta-phosphoglucomutase, encoded by FEE95_RS08365.

L-isoleucine degradation II
- L-isoleucine + 2-oxoglutarate <-> L-glutamate + (3S)-3-methyl-2-oxopentanoate in the cytosol. branched-chain amino acid aminotransferase, encoded by FEE95_RS19180.

anteiso-branched-chain fatty acid biosynthesis
- L-isoleucine + 2-oxoglutarate <-> L-glutamate + (3S)-3-methyl-2-oxopentanoate in the cytosol. branched-chain amino acid aminotransferase, encoded by FEE95_RS19180.

L-isoleucine biosynthesis V
- L-isoleucine + 2-oxoglutarate <-> L-glutamate + (3S)-3-methyl-2-oxopentanoate in the cytosol. branched-chain amino acid aminotransferase, encoded by FEE95_RS19180.
- ATP + 2-methylbutanoate + CoA -> diphosphate + AMP + (2S)-2-methylbutanoyl-CoA in the cytosol. acetate--CoA ligase, encoded by FEE95_RS18275.

L-isoleucine degradation I
- L-isoleucine + 2-oxoglutarate <-> L-glutamate + (3S)-3-methyl-2-oxopentanoate in the cytosol. branched-chain amino acid aminotransferase, encoded by FEE95_RS19180.

PWY-8184
- L-isoleucine + 2-oxoglutarate <-> L-glutamate + (3S)-3-methyl-2-oxopentanoate in the cytosol. branched-chain amino acid aminotransferase, encoded by FEE95_RS19180.

L-leucine degradation V (oxidative Stickland reaction)
- L-leucine + 2-oxoglutarate <-> L-glutamate + 4-methyl-2-oxopentanoate in the cytosol. branched-chain amino acid aminotransferase, encoded by FEE95_RS19180.

L-leucine degradation IV (Stickland reaction)
- L-leucine + 2-oxoglutarate <-> L-glutamate + 4-methyl-2-oxopentanoate in the cytosol. branched-chain amino acid aminotransferase, encoded by FEE95_RS19180.

L-leucine degradation III
- L-leucine + 2-oxoglutarate <-> L-glutamate + 4-methyl-2-oxopentanoate in the cytosol. branched-chain amino acid aminotransferase, encoded by FEE95_RS19180.

odd iso-branched-chain fatty acid biosynthesis
- L-leucine + 2-oxoglutarate <-> L-glutamate + 4-methyl-2-oxopentanoate in the cytosol. branched-chain amino acid aminotransferase, encoded by FEE95_RS19180.

L-leucine degradation I
- L-leucine + 2-oxoglutarate <-> L-glutamate + 4-methyl-2-oxopentanoate in the cytosol. branched-chain amino acid aminotransferase, encoded by FEE95_RS19180.
- (S)-3-hydroxy-3-methylglutaryl-CoA -> acetoacetate + acetyl-CoA in the cytosol. hydroxymethylglutaryl-CoA lyase, encoded by (FEE95_RS04240) or (FEE95_RS19395).

L-valine degradation III (oxidative Stickland reaction)
- L-valine + 2-oxoglutarate <-> L-glutamate + 3-methyl-2-oxobutanoate in the cytosol. branched-chain amino acid aminotransferase, encoded by FEE95_RS19180.

L-valine degradation I
- L-valine + 2-oxoglutarate <-> L-glutamate + 3-methyl-2-oxobutanoate in the cytosol. branched-chain amino acid aminotransferase, encoded by FEE95_RS19180.

L-valine degradation II
- L-valine + 2-oxoglutarate <-> L-glutamate + 3-methyl-2-oxobutanoate in the cytosol. branched-chain amino acid aminotransferase, encoded by FEE95_RS19180.

L-alanine biosynthesis I
- L-valine + 2-oxoglutarate <-> L-glutamate + 3-methyl-2-oxobutanoate in the cytosol. branched-chain amino acid aminotransferase, encoded by FEE95_RS19180.

even iso-branched-chain fatty acid biosynthesis
- L-valine + 2-oxoglutarate <-> L-glutamate + 3-methyl-2-oxobutanoate in the cytosol. branched-chain amino acid aminotransferase, encoded by FEE95_RS19180.

methanol oxidation to formaldehyde IV
- 2 hydrogen peroxide -> dioxygen + 2 H2O in the cytosol. catalase/peroxidase HPI, encoded by FEE95_RS07430.

superoxide radicals degradation
- 2 hydrogen peroxide -> dioxygen + 2 H2O in the cytosol. catalase/peroxidase HPI, encoded by FEE95_RS07430.
- 2 superoxide + 2 H+ -> hydrogen peroxide + dioxygen in the cytosol. superoxide dismutase, encoded by FEE95_RS06865.

CDP-diacylglycerol biosynthesis I
- an acyl-CoA + a 2-lysophosphatidate -> a phosphatidate + CoA in the cytosol. 1-acyl-sn-glycerol-3-phosphate acyltransferase, encoded by (FEE95_RS05525) or (FEE95_RS14575) or (FEE95_RS14875) or (FEE95_RS11185) or (FEE95_RS04890).
- CTP + a phosphatidate + H+ -> a CDP-diacylglycerol + diphosphate in the cytosol. phosphatidate cytidylyltransferase, encoded by FEE95_RS15785.

CDP-diacylglycerol biosynthesis III
- CTP + a phosphatidate + H+ -> a CDP-diacylglycerol + diphosphate in the cytosol. phosphatidate cytidylyltransferase, encoded by FEE95_RS15785.

CDP-diacylglycerol biosynthesis II
- CTP + a phosphatidate + H+ -> a CDP-diacylglycerol + diphosphate in the cytosol. phosphatidate cytidylyltransferase, encoded by FEE95_RS15785.

type I lipoteichoic acid biosynthesis (S. aureus)
- CTP + a phosphatidate + H+ -> a CDP-diacylglycerol + diphosphate in the cytosol. phosphatidate cytidylyltransferase, encoded by FEE95_RS15785.

CMP phosphorylation
- ATP + CMP <-> ADP + CDP in the cytosol. (d)CMP kinase, encoded by FEE95_RS14695.
- ATP + CDP -> ADP + CTP in the cytosol. nucleoside-diphosphate kinase, encoded by FEE95_RS18385.

L-phenylalanine biosynthesis II
- chorismate <-> prephenate in the cytosol. bifunctional 3-deoxy-7-phosphoheptulonate synthase/chorismate mutase type II, encoded by FEE95_RS16565.

L-tyrosine biosynthesis III
- chorismate <-> prephenate in the cytosol. bifunctional 3-deoxy-7-phosphoheptulonate synthase/chorismate mutase type II, encoded by FEE95_RS16565.

L-tyrosine biosynthesis II
- chorismate <-> prephenate in the cytosol. bifunctional 3-deoxy-7-phosphoheptulonate synthase/chorismate mutase type II, encoded by FEE95_RS16565.

bacilysin biosynthesis
- chorismate <-> prephenate in the cytosol. bifunctional 3-deoxy-7-phosphoheptulonate synthase/chorismate mutase type II, encoded by FEE95_RS16565.

L-phenylalanine biosynthesis I
- chorismate <-> prephenate in the cytosol. bifunctional 3-deoxy-7-phosphoheptulonate synthase/chorismate mutase type II, encoded by FEE95_RS16565.
- H+ + prephenate <-> 3-phenyl-2-oxopropanoate + H2O + CO2 in the cytosol. prephenate dehydratase, encoded by FEE95_RS16580.